# Cardiolipin Biosynthesis CL(a-13:0/i-17:0/i-15:0/i-19:0)[rac] (SMP0453181, PW470697)

Organism: Homo sapiens
Category: Metabolite Pathway / Metabolic

## Description
Cardiolipin (CL) is an important component of the inner mitochondrial membrane where it constitutes about 20% of the total lipid composition. It is essential for the optimal function of numerous enzymes that are involved in mitochondrial energy metabolism (Wikipedia). Cardiolipin biosynthesis occurs mainly in the mitochondria, but there also exists an alternative synthesis route for CDP-diacylglycerol that takes place in the endoplasmic reticulum. This second route may supplement this pathway. All membrane-localized enzymes are coloured dark green in the image. First, dihydroxyacetone phosphate (or glycerone phosphate) from glycolysis is used by the cytosolic enzyme glycerol-3-phosphate dehydrogenase [NAD(+)] to synthesize sn-glycerol 3-phosphate. Second, the mitochondrial outer membrane enzyme glycerol-3-phosphate acyltransferase esterifies an acyl-group to the sn-1 position of sn-glycerol 3-phosphate to form 1-acyl-sn-glycerol 3-phosphate (lysophosphatidic acid or LPA). Third, the enzyme 1-acyl-sn-glycerol-3-phosphate acyltransferase converts LPA into phosphatidic acid (PA or 1,2-diacyl-sn-glycerol 3-phosphate) by esterifying an acyl-group to the sn-2 position of the glycerol backbone. PA is then transferred to the inner mitochondrial membrane to continue cardiolipin synthesis. Fourth, magnesium-dependent phosphatidate cytidylyltransferase catalyzes the conversion of PA into CDP-diacylglycerol. Fifth, CDP-diacylglycerol--glycerol-3-phosphate 3-phosphatidyltransferase synthesizes phosphatidylglycerophosphate (PGP). Sixth, phosphatidylglycerophosphatase and protein-tyrosine phosphatase dephosphorylates PGP to form phosphatidylglycerol (PG). Last, cardiolipin synthase catalyzes the synthesis of cardiolipin by transferring a phosphatidyl group from a second CDP-diacylglycerol to PG. It requires a divalent metal cation cofactor.

## Reactions among these elements
1. Dihydroxyacetone phosphate + NADH => Glycerol 3-phosphate + NAD; catalyst: Glycerol-3-phosphate dehydrogenase [NAD(+)], cytoplasmic (GPD1)
2. Anteisotridecanoyl-CoA + Glycerol 3-phosphate => Coenzyme A + LysoPA(a-13:0/0:0); catalyst: Glycerol-3-phosphate acyltransferase (GPAM)
3. LysoPA(a-13:0/0:0) + Isoheptadecanoyl-CoA => PA(a-13:0/i-17:0) + Coenzyme A; catalyst: 1-Acyl-sn-glycerol-3-phosphate acyltransferase epsilon (AGPAT5)
4. Cytidine triphosphate + PA(a-13:0/i-17:0) => Pyrophosphate + CDP-DG(a-13:0/i-17:0); catalyst: Phosphatidate cytidylyltransferase 2 (CDS2)
5. CDP-DG(a-13:0/i-17:0) + Glycerol 3-phosphate => PGP(a-13:0/i-17:0) + Cytidine monophosphate; catalyst: CDP-diacylglycerol--glycerol-3-phosphate 3-phosphatidyltransferase, mitochondrial (PGS1)

## Proteins
Glycerol-3-phosphate dehydrogenase [NAD(+)], cytoplasmic (GPD1, P21695); 1-Acyl-sn-glycerol-3-phosphate acyltransferase epsilon (AGPAT5, Q9NUQ2); Phosphatidate cytidylyltransferase 2 (CDS2, O95674); CDP-diacylglycerol--glycerol-3-phosphate 3-phosphatidyltransferase, mitochondrial (PGS1, Q32NB8); Phosphatidylglycerophosphatase and protein-tyrosine phosphatase 1 (PTPMT1, Q8WUK0); Cardiolipin synthase (CRLS1, Q9UJA2); Glycerol-3-phosphate acyltransferase

## Genes in the diagram
GPAM

## Metabolites
Anteisotridecanoyl-CoA; CDP-DG(a-13:0/i-17:0); CDP-DG(i-15:0/i-19:0); Coenzyme A; Cytidine monophosphate; Cytidine triphosphate; Dihydroxyacetone phosphate; Glycerol 3-phosphate; Hydrogen Ion; Isoheptadecanoyl-CoA; LysoPA(a-13:0/0:0); NAD; NADH; PA(a-13:0/i-17:0); PG(16:0/16:0); PGP(a-13:0/i-17:0); Phosphate; Pyrophosphate; Water

## References
PMID 16678169, PMID 21173190, PMID 22409430, PMID 16460752, PMID 24549054, PMID 7772607, PMID 14702039, PMID 17974005